One subsystem of Bacteroides thetaiotaomicron 7330 (maitevs/proyecto_redes), a genome-scale metabolic model of Bacteroides thetaiotaomicron: 14 reactions and 12 genes.
The model file names no subsystems; reactions are grouped by the subsystem or pathway that their identifiers have in BiGG, VMH, KEGG or MetaCyc, so a group may be only a fragment of its pathway.

1. Iad[c] amidohydrolase
   Water + Indole-3-acetamide -> Indole-3-acetate + Ammonium  (cytosol)
   Genes: Bacteroides_thetaiotaomicron_7330__.RAST.CDS.2584

2. Phosphoribosylpyrophosphate Synthetase, EC 2.7.6.1
   ATP-energy + Alpha-D-ribose 5-phosphate <-> AMP + Proton + 5-Phospho-alpha-D-ribose 1-diphosphate  (cytosol)
   Genes: Bacteroides_thetaiotaomicron_7330__.RAST.CDS.2446

3. ATP phosphoribosyltransferase, EC 2.4.2.17
   ATP-energy + 5-Phospho-alpha-D-ribose 1-diphosphate -> Diphosphate + 1-(5-Phosphoribosyl)-ATP  (cytosol)
   Genes: Bacteroides_thetaiotaomicron_7330__.RAST.CDS.3257

4. Phosphoribosyl-ATP pyrophosphatase, EC 3.6.1.31
   Water + 1-(5-Phosphoribosyl)-ATP -> Proton + Diphosphate + 1-(5-Phosphoribosyl)-AMP  (cytosol)
   Genes: Bacteroides_thetaiotaomicron_7330__.RAST.CDS.1914 and Bacteroides_thetaiotaomicron_7330__.RAST.CDS.1914

5. Phosphoribosyl-AMP cyclohydrolase, EC 3.5.4.19
   Water + 1-(5-Phosphoribosyl)-AMP -> 1-(5-Phosphoribosyl)-5-[(5-phosphoribosylamino)methylideneamino]imidazole-4-carboxamide  (cytosol)
   Genes: Bacteroides_thetaiotaomicron_7330__.RAST.CDS.1914 and Bacteroides_thetaiotaomicron_7330__.RAST.CDS.1914

6. 1-(5-phosphoribosyl)-5-[(5-phosphoribosylamino)methylideneamino)imidazole-4-carboxamide isomerase, EC 5.3.1.16
   1-(5-Phosphoribosyl)-5-[(5-phosphoribosylamino)methylideneamino]imidazole-4-carboxamide <-> 5-[(5-phospho-1-deoxyribulos-1-ylamino)methylideneamino]-1-(5-phosphoribosyl)imidazole-4-carboxamide  (cytosol)
   Genes: Bacteroides_thetaiotaomicron_7330__.RAST.CDS.1912

7. Imidazole-glycerol-3-phosphate synthase, EC 2.4.2.-, 4.1.3.-, 4.3.2.
   L-glutamine + 5-[(5-phospho-1-deoxyribulos-1-ylamino)methylideneamino]-1-(5-phosphoribosyl)imidazole-4-carboxamide -> 5-Amino-1-(5-Phospho-D-ribosyl)imidazole-4-carboxamide + D-erythro-1-(Imidazol-4-yl)glycerol 3-phosphate + L-glutamate + Proton  (cytosol)
   Genes: Bacteroides_thetaiotaomicron_7330__.RAST.CDS.1911 and Bacteroides_thetaiotaomicron_7330__.RAST.CDS.1913

8. Imidazoleglycerol-phosphate dehydratase, EC 4.2.1.19
   D-erythro-1-(Imidazol-4-yl)glycerol 3-phosphate -> Water + 3-(Imidazol-4-yl)-2-oxopropyl phosphate  (cytosol)
   Genes: Bacteroides_thetaiotaomicron_7330__.RAST.CDS.3254

9. Histidinol-phosphatase, EC 3.1.3.15
   Water + L-Histidinol phosphate -> L-Histidinol + Hydrogenphosphate  (cytosol)
   Genes: Bacteroides_thetaiotaomicron_7330__.RAST.CDS.3254

10. L-histidinol:NAD+ oxidoreductase
   L-Histidinol + Nicotinamide adenine dinucleotide <-> Proton + L-Histidinal + Nicotinamide adenine dinucleotide - reduced  (cytosol)
   Genes: Bacteroides_thetaiotaomicron_7330__.RAST.CDS.3256

11. L-histidinal:NAD+ oxidoreductase
   Water + L-Histidinal + Nicotinamide adenine dinucleotide -> 2 Proton + L-histidine + Nicotinamide adenine dinucleotide - reduced  (cytosol)
   Genes: Bacteroides_thetaiotaomicron_7330__.RAST.CDS.3256

12. Histidase
   L-histidine -> Ammonium + Urocanate  (cytosol)
   Genes: Bacteroides_thetaiotaomicron_7330__.RAST.CDS.402

13. Urocanase, EC 4.2.1.49
   Water + Urocanate -> 4-Imidazolone-5-propanoate  (cytosol)
   Genes: Bacteroides_thetaiotaomicron_7330__.RAST.CDS.398

14. Imidazolonepropionase, EC 3.5.2, 3.5.2.7
   Water + 4-Imidazolone-5-propanoate -> N-formimino glutamate  (cytosol)
   Genes: Bacteroides_thetaiotaomicron_7330__.RAST.CDS.400

Subsystem: Histidine metabolism